One subsystem of allWorkspace (diCenzo-Lab/011_2023_Soybean_FBA), a genome-scale metabolic model of an organism or community that the file does not name: 7 reactions and 5 genes.
The model file names no subsystems; reactions are grouped by the subsystem or pathway that their identifiers have in BiGG, VMH, KEGG or MetaCyc, so a group may be only a fragment of its pathway.

1. Bacteroid_ACONTb
   Bacteroid_icit <-> Bacteroid acon C + Bacteroid_h2o  (cytosol)
   Genes: Bacteroid_bll0466

2. Bacteroid_ACONTa
   Bacteroid_cit <-> Bacteroid acon C + Bacteroid_h2o  (cytosol)
   Genes: Bacteroid_bll0466

3. Bacteroid_CS
   Bacteroid_accoa + Bacteroid_h2o + Bacteroid_oaa -> Bacteroid_cit + Bacteroid_coa + Bacteroid_h  (cytosol)
   Genes: Bacteroid_blr4839

4. Bacteroid_MALS
   Bacteroid_accoa + Bacteroid_glx + Bacteroid_h2o <-> Bacteroid_coa + Bacteroid_h + Bacteroid mal L  (cytosol)
   Genes: Bacteroid_bll1474

5. Bacteroid_GLXCBL
   2 Bacteroid_glx + Bacteroid_h -> Bacteroid_2h3oppan + Bacteroid_co2  (cytosol)
   Genes: Bacteroid_blr3166

6. Bacteroid_TRSAR
   Bacteroid glyc R + Bacteroid_nad <-> Bacteroid_2h3oppan + Bacteroid_h + Bacteroid_nadh  (cytosol)
   Genes: Bacteroid_blr3168

7. Bacteroid_GLYCK
   Bacteroid_atp + Bacteroid glyc R -> Bacteroid_3pg + Bacteroid_adp + Bacteroid_h  (cytosol)

Genes: Bacteroid_bll0466, Bacteroid_blr4839, Bacteroid_blr3166, Bacteroid_bll1474, Bacteroid_blr3168

Subsystem: bja00630